1009464.3 (emmamglass/PATHGENN): Aminoacyl-tRNA biosynthesis
Organism: Gardnerella vaginalis HMP9231
19 reactions and 24 genes.
The model file names no subsystems; reactions are grouped by the subsystem or pathway that their identifiers have in BiGG, VMH, KEGG or MetaCyc, so a group may be only a fragment of its pathway.
Gene identifiers with a prefix, such as gvh:HMPREF9231_0875, appear to be sequence matches in KEGG and can belong to other species.

1. L-Threonine:tRNA(Thr) ligase (AMP-forming), EC 6.1.1.3
   ATP + L-Threonine + tRNA(Thr) ⇌ PPi + AMP + 2 H+ + L-Threonyl-tRNA(Thr)  (cytosol)
   Genes: gvh:HMPREF9231_0875

2. Arginyl-tRNA synthetase, EC 6.1.1.19
   L-Arginine + tRNA(Arg) + ATP ⇌ L-Arginyl-tRNA + PPi + AMP + H+  (cytosol)
   Genes: gvh:HMPREF9231_0203

3. Isoleucyl-tRNA synthetase, EC 6.1.1.5
   L-Isoleucine + tRNA(Ile) + ATP ⇌ L-Isoleucyl-tRNA(Ile) + PPi + AMP + H+  (cytosol)
   Genes: gvh:HMPREF9231_1070 or cgw:UR58_C0001G0310

4. L-Cysteine:tRNA(Cys) ligase (AMP-forming), EC 6.1.1.16
   tRNA(Cys) + ATP + L-Cysteine ⇌ L-Cysteinyl-tRNA(Cys) + PPi + AMP + H+  (cytosol)
   Genes: gvh:HMPREF9231_0399

5. L-Serine:tRNA(Ser) ligase (AMP-forming), EC 6.1.1.11
   tRNA(Ser) + ATP + L-Serine ⇌ L-Seryl-tRNA(Ser) + PPi + AMP + 2 H+  (cytosol)
   Genes: gvh:HMPREF9231_1142

6. L-Lysine:tRNALys ligase (AMP-forming), EC 6.1.1.6
   L-Lysine + tRNA(Lys) + ATP ⇌ L-Lysyl-tRNA + PPi + AMP  (cytosol)
   Genes: mul:MUL_1626 or gvg:HMPREF0421_20537

7. L-Methionine:tRNAMet ligase (AMP-forming), EC 6.1.1.10
   tRNA(Met) + ATP + L-Methionine ⇌ PPi + AMP + H+ + L-Methionyl-tRNA  (cytosol)
   Genes: gvg:HMPREF0421_20283

8. Glycine:tRNA(Gly) ligase (AMP-forming), EC 6.1.1.14
   tRNA(Gly) + ATP + Glycine ⇌ Glycyl-tRNA(Gly) + PPi + AMP + H+  (cytosol)
   Genes: gvh:HMPREF9231_1043

9. L-Phenylalanine:tRNA(Ala) ligase (AMP-forming), EC 6.1.1.20
   tRNA(Phe) + ATP + L-Phenylalanine ⇌ L-Phenylalanyl-tRNA(Phe) + PPi + AMP + H+  (cytosol)
   Genes: gvh:HMPREF9231_0965 or gvh:HMPREF9231_0966

10. L-Valine:tRNAVal ligase (AMP-forming), EC 6.1.1.9
   tRNA(Val) + ATP + L-Valine ⇌ L-Valyl-tRNA(Val) + PPi + AMP + H+  (cytosol)
   Genes: gvh:HMPREF9231_0202

11. L-Tryptophan -tRNA(Trp) ligase (AMP-forming), EC 6.1.1.2
   L-Tryptophan + tRNA(Trp) + ATP ⇌ L-Tryptophanyl-tRNA(Trp) + PPi + AMP + H+  (cytosol)
   Genes: gvh:HMPREF9231_0027

12. L-Proline:tRNA(Pro) ligase (AMP-forming), EC 6.1.1.15
   tRNA(Pro) + ATP + L-Proline ⇌ L-Prolyl-tRNA(Pro) + PPi + AMP + 2 H+  (cytosol)
   Genes: gvh:HMPREF9231_0633

13. Histidyl-tRNA synthetase, EC 6.1.1.21
   L-Histidine + tRNA(His) + ATP ⇌ L-Histidyl-tRNA(His) + PPi + AMP + H+  (cytosol)
   Genes: gvh:HMPREF9231_0740

14. L-Leucine:tRNA(Leu) ligase (AMP-forming), EC 6.1.1.4
   tRNA(Leu) + ATP + L-Leucine ⇌ L-Leucyl-tRNA + PPi + AMP + H+  (cytosol)
   Genes: gvh:HMPREF9231_0829

15. L-Tyrosine:tRNA(Tyr) ligase (AMP-forming), EC 6.1.1.1
   tRNA(Tyr) + ATP + L-Tyrosine ⇌ L-Tyrosyl-tRNA(Tyr) + PPi + AMP + H+  (cytosol)
   Genes: gvh:HMPREF9231_0961

16. Alanine---Trna Ligase, EC 6.1.1.7
   ATP + L-Alanine + tRNA(Ala) ⇌ PPi + AMP + H+ + L-Alanyl-tRNA  (cytosol)
   Genes: gvh:HMPREF9231_0443

17. Aspartyl-tRNA synthetase, EC 6.1.1.12, 6.1.1.23
   tRNA(Asp) + ATP + L-Aspartate ⇌ L-Aspartyl-tRNA(Asp) + PPi + AMP + H+  (cytosol)
   Genes: gvg:HMPREF0421_20832

18. Glu-Trna(Gln):L-Glutamine Amido-Ligase(Adp-Forming), EC 6.3.5.7
   L-Glutamine + Glu-tRNA(Gln) + H2O + ATP ⇌ Gln-tRNA(Gln) + ADP + Phosphate + L-Glutamate + H+  (cytosol)
   Genes: gvg:HMPREF0421_20065 or gvh:HMPREF9231_1345 or nac:AQV86_03005 or gvh:HMPREF9231_1346

19. Asp-tRNA(Asn):L-glutamine amido-ligase (ADP-forming), EC 6.3.5.6
   Asn-tRNA(Asn) + ADP + Phosphate + L-Glutamate + 2 H+ ⇌ Asp-tRNA(Asn) + H2O + ATP + L-Glutamine  (cytosol)
   Genes: gvg:HMPREF0421_20065 or gvh:HMPREF9231_1345 or nac:AQV86_03005 or gvh:HMPREF9231_1346